One subsystem of AGORA2 Salmonella enterica subsp enterica serovar Newport str CVM 19443, a genome-scale metabolic model of Salmonella enterica subsp enterica serovar Newport str CVM 19443, version 2.01: 3 reactions and 2 genes.

- 3-Hydroxy-OPC4-CoA + Nicotinamide adenine dinucleotide <=> 3-Oxo-OPC4-CoA + proton + Nicotinamide adenine dinucleotide - reduced in the cytosol. 3-Hydroxy-OPC4-CoA :NAD+ Oxidoreductase, encoded by SEEN443_RS44530 or SEEN443_RS46400.
- 3-Hydroxy-OPC6-CoA + Nicotinamide adenine dinucleotide <=> 3-Oxo-OPC6-CoA + proton + Nicotinamide adenine dinucleotide - reduced in the cytosol. 3-Hydroxy-OPC6-CoA:NAD+ Oxidoreductase, encoded by SEEN443_RS46400 or SEEN443_RS44530.
- 3-Hydroxy-OPC8-CoA + Nicotinamide adenine dinucleotide <=> 3-Oxo-OPC8-CoA + proton + Nicotinamide adenine dinucleotide - reduced in the cytosol. 3-Hydroxy-OPC8-CoA:NAD+ Oxidoreductase, encoded by SEEN443_RS46400 or SEEN443_RS44530.

Genes: SEEN443_RS44530, SEEN443_RS46400

Subsystem: Fatty acid biosynthesis